One subsystem of Published model iAI549, a genome-scale metabolic model of an organism that the file does not name: 1 reaction and 1 gene.
The model file names no subsystems; reactions are grouped by the subsystem or pathway that their identifiers have in BiGG, VMH, KEGG or MetaCyc, so a group may be only a fragment of its pathway.

- O2 + Pyridoxine 5 phosphate <=> Hydrogen peroxide + H + Pyridoxal 5 phosphate in the cytosol. pyridoxine 5 phosphate oxidase, encoded by 418.

Subsystem: Vitamin B6 metabolism